Pathway: Vitamin B6 metabolism - Escherichia coli LY180
KEGG pathway ecol00750
Organism: Escherichia coli LY180 (Prokaryotes > Bacteria > Enterobacteria > Escherichia)
Projected from a reference pathway through KEGG orthologs, so not all of it need apply to this organism.
Class: Metabolism > Metabolism of cofactors and vitamins

## Pyridoxal phosphate biosynthesis, erythrose-4P => pyridoxal-P (module M00124, complete in this genome)
Step 1: D-Erythrose 4-phosphate <=> 4-Phospho-D-erythronate. D-Erythrose 4-phosphate + NAD+ + H2O <=> 4-Phospho-D-erythronate + NADH + H+ (R01825, EC 1.2.1.72). Catalysed by D-erythrose 4-phosphate dehydrogenase: gapA (LY180_15065).
Step 2: 4-Phospho-D-erythronate <=> 2-Oxo-3-hydroxy-4-phosphobutanoate. 4-Phospho-D-erythronate + NAD+ <=> 2-Oxo-3-hydroxy-4-phosphobutanoate + NADH + H+ (R04210, EC 1.1.1.290). Catalysed by erythronate-4-phosphate dehydrogenase: LY180_12020.
Step 3: 2-Oxo-3-hydroxy-4-phosphobutanoate <=> O-Phospho-4-hydroxy-L-threonine. O-Phospho-4-hydroxy-L-threonine + 2-Oxoglutarate <=> 2-Oxo-3-hydroxy-4-phosphobutanoate + L-Glutamate (R05085, EC 2.6.1.52). Catalysed by phosphoserine aminotransferase: LY180_04765.
Step 4: O-Phospho-4-hydroxy-L-threonine => 2-Amino-3-oxo-4-phosphonooxybutyrate. O-Phospho-4-hydroxy-L-threonine + NAD+ <=> 2-Amino-3-oxo-4-phosphonooxybutyrate + NADH + H+ (R05681, EC 1.1.1.262). Catalysed by 4-hydroxythreonine-4-phosphate dehydrogenase: pdxA (LY180_00265).
Step 5: 2-Amino-3-oxo-4-phosphonooxybutyrate => 3-Amino-2-oxopropyl phosphate. 2-Amino-3-oxo-4-phosphonooxybutyrate <=> 3-Amino-2-oxopropyl phosphate + CO2 (R07406, EC 1.1.1.262). Catalysed by 4-hydroxythreonine-4-phosphate dehydrogenase: pdxA.
Step 6: 3-Amino-2-oxopropyl phosphate => Pyridoxine phosphate. 3-Amino-2-oxopropyl phosphate + 1-Deoxy-D-xylulose 5-phosphate <=> Pyridoxine phosphate + Orthophosphate + 2 H2O (R05838, EC 2.6.99.2). Catalysed by pyridoxine 5-phosphate synthase: LY180_13155.
Step 7: Pyridoxine phosphate => Pyridoxal phosphate. Pyridoxine phosphate + Oxygen <=> Hydrogen peroxide + Pyridoxal phosphate (R00278, EC 1.4.3.5). Catalysed by pyridoxamine 5'-phosphate oxidase: LY180_08545.

## Further reactions
O-Phospho-4-hydroxy-L-threonine => 4-Hydroxy-L-threonine. O-Phospho-4-hydroxy-L-threonine + H2O <=> 4-Hydroxy-L-threonine + Orthophosphate (R05086, EC 4.2.3.1). Catalysed by threonine synthase: LY180_00020.
Pyridoxine <=> Pyridoxal. Pyridoxine + NADP+ <=> Pyridoxal + NADPH + H+ (R01708, EC 1.1.1.65). Catalysed by pyridoxine 4-dehydrogenase: LY180_07325.
Pyridoxal => Pyridoxal phosphate. ATP + Pyridoxal <=> ADP + Pyridoxal phosphate (R00174, EC 2.7.1.35). Catalysed by pyridoxine kinase: LY180_08535, pdxK (LY180_12445).
Pyridoxine <=> Pyridoxal. Pyridoxine + Oxygen <=> Pyridoxal + Hydrogen peroxide (R01711, EC 1.4.3.5). Catalysed by pyridoxamine 5'-phosphate oxidase: LY180_08545.
Pyridoxine => Pyridoxine phosphate. ATP + Pyridoxine <=> ADP + Pyridoxine phosphate (R01909, EC 2.7.1.35). Catalysed by pyridoxine kinase: LY180_08535, pdxK.
Pyridoxamine phosphate => Pyridoxal phosphate. Pyridoxamine phosphate + H2O + Oxygen <=> Pyridoxal phosphate + Ammonia + Hydrogen peroxide (R00277, EC 1.4.3.5). Catalysed by pyridoxamine 5'-phosphate oxidase: LY180_08545.
Pyridoxamine <=> Pyridoxal. Pyridoxamine + H2O + Oxygen <=> Pyridoxal + Ammonia + Hydrogen peroxide (R01710, EC 1.4.3.5). Catalysed by pyridoxamine 5'-phosphate oxidase: LY180_08545.
Pyridoxamine => Pyridoxamine phosphate. ATP + Pyridoxamine <=> ADP + Pyridoxamine phosphate (R02493, EC 2.7.1.35). Catalysed by pyridoxine kinase: LY180_08535, pdxK.

## Modules complete in this genome
Pyridoxal phosphate biosynthesis, erythrose-4P => pyridoxal-P (M00124)
